Alanine, aspartate and glutamate metabolism - Klebsiella sp. M5al
KEGG pathway klm00250
Organism: Klebsiella sp. M5al (Prokaryotes > Bacteria > Enterobacteria > Klebsiella)
Genes are placed on KEGG's reference pathway by orthology. The organism may not use every step.
Class: Metabolism > Amino acid metabolism

GABA (gamma-Aminobutyrate) shunt (module M00027, partly present):
1. L-Glutamate => 4-Aminobutanoate. Reaction R00261. No gene is listed for this step.
2. 4-Aminobutanoate <=> Succinate semialdehyde. 4-Aminobutanoate + 2-Oxoglutarate <=> Succinate semialdehyde + L-Glutamate (R01648, EC 2.6.1.19). Catalysed by 4-aminobutyrate aminotransferase: BWI76_26375.
3. Succinate semialdehyde => Succinate. Succinate semialdehyde + NAD+ + H2O <=> Succinate + NADH + H+ (R00713, EC 1.2.1.16, 1.2.1.24). Catalysed by succinate-semialdehyde dehydrogenase / glutarate-semialdehyde dehydrogenase: BWI76_03795, BWI76_05620; succinate-semialdehyde dehydrogenase: BWI76_15205. Alternatively: Succinate semialdehyde + NADP+ + H2O <=> Succinate + NADPH + H+ (R00714, EC 1.2.1.16, 1.2.1.79). Catalysed by succinate-semialdehyde dehydrogenase / glutarate-semialdehyde dehydrogenase: BWI76_03795, BWI76_05620; succinate-semialdehyde dehydrogenase: BWI76_15205.

Further reactions:
* L-Glutamate <=> Ammonia + 2-Oxoglutarate. L-Glutamate + NAD+ + H2O <=> 2-Oxoglutarate + Ammonia + NADH + H+ (R00243, EC 1.4.1.3). Catalysed by glutamate dehydrogenase (NAD(P)+): BWI76_13195.
* L-Glutamate <=> Ammonia + 2-Oxoglutarate. L-Glutamate + NADP+ + H2O <=> 2-Oxoglutarate + Ammonia + NADPH + H+ (R00248, EC 1.4.1.13, 1.4.1.3, 1.4.1.4). Catalysed by glutamate dehydrogenase (NAD(P)+): BWI76_13195; glutamate dehydrogenase (NADP+): BWI76_11610; glutamate synthase (NADPH) large chain: BWI76_25315; glutamate synthase (NADPH) small chain: BWI76_25320.
* L-Glutamine + 2-Oxoglutarate => L-Glutamate. 2 L-Glutamate + NADP+ <=> L-Glutamine + 2-Oxoglutarate + NADPH + H+ (R00114, EC 1.4.1.13). Catalysed by glutamate synthase (NADPH) large chain: BWI76_25315; glutamate synthase (NADPH) small chain: BWI76_25320.
* L-Glutamate => L-Glutamine. ATP + L-Glutamate + Ammonia <=> ADP + Orthophosphate + L-Glutamine (R00253, EC 6.3.1.2). Catalysed by glutamine synthetase: BWI76_00400.
* L-Glutamine => Ammonia + L-Glutamate. L-Glutamine + H2O <=> L-Glutamate + Ammonia (R00256, EC 3.5.1.2, 6.3.5.5). Catalysed by glutaminase: BWI76_08455, BWI76_15200; carbamoyl-phosphate synthase large subunit: carB (BWI76_04470); carbamoyl-phosphate synthase small subunit: BWI76_04465.
* L-Glutamine => Carbamoyl phosphate. 2 ATP + L-Glutamine + HCO3- + H2O <=> 2 ADP + Orthophosphate + L-Glutamate + Carbamoyl phosphate (R00575, EC 6.3.5.5). Catalysed by carbamoyl-phosphate synthase large subunit: carB; carbamoyl-phosphate synthase small subunit: BWI76_04465.
* 2-Oxoglutaramate => 2-Oxoglutarate. 2-Oxoglutaramate + H2O <=> 2-Oxoglutarate + Ammonia (R00269, EC 3.5.1.3). Catalysed by omega-amidase: BWI76_05465.
* L-Glutamine => D-Glucosamine 6-phosphate. L-Glutamine + D-Fructose 6-phosphate <=> L-Glutamate + D-Glucosamine 6-phosphate (R00768, EC 2.6.1.16). Catalysed by glutamine---fructose-6-phosphate transaminase (isomerizing): BWI76_00165.
* L-Glutamine => 5-Phosphoribosylamine. 5-Phosphoribosylamine + Diphosphate + L-Glutamate <=> L-Glutamine + 5-Phospho-alpha-D-ribose 1-diphosphate + H2O (R01072, EC 2.4.2.14). Catalysed by amidophosphoribosyltransferase: BWI76_20350.
* (S)-1-Pyrroline-5-carboxylate <=> L-Glutamate. (S)-1-Pyrroline-5-carboxylate + NAD+ + 2 H2O <=> L-Glutamate + NADH + H+ (R00707, EC 1.2.1.88). Catalysed by RHH-type transcriptional regulator, proline utilization regulon repressor / proline dehydrogenase / delta 1-pyrroline-5-carboxylate dehydrogenase: putA (BWI76_10795).
* (S)-1-Pyrroline-5-carboxylate <=> L-Glutamate. (S)-1-Pyrroline-5-carboxylate + NADP+ + 2 H2O <=> L-Glutamate + NADPH + H+ (R00708, EC 1.2.1.88). Catalysed by RHH-type transcriptional regulator, proline utilization regulon repressor / proline dehydrogenase / delta 1-pyrroline-5-carboxylate dehydrogenase: putA.
* L-Alanine <=> Pyruvate. L-Alanine + 2-Oxoglutarate <=> Pyruvate + L-Glutamate (R00258, EC 2.6.1.2). Catalysed by alanine-synthesizing transaminase: BWI76_20205.
* 2-Oxosuccinamate => Oxaloacetate. 2-Oxosuccinamate + H2O <=> Oxaloacetate + Ammonia (R00348, EC 3.5.1.3). Catalysed by omega-amidase: BWI76_05465.
* L-Aspartate <=> Oxaloacetate. L-Aspartate + 2-Oxoglutarate <=> Oxaloacetate + L-Glutamate (R00355, EC 2.6.1.1). Catalysed by aspartate aminotransferase: BWI76_10245; aspartate aminotransferase: BWI76_09870.
* L-Aspartate => Oxaloacetate. L-Aspartate + H2O + Oxygen <=> Oxaloacetate + Ammonia + Hydrogen peroxide (R00357, EC 1.4.3.16). Catalysed by L-aspartate oxidase: BWI76_21360.
* L-Aspartate => L-Asparagine. ATP + L-Aspartate + Ammonia <=> AMP + Diphosphate + L-Asparagine (R00483, EC 6.3.1.1). Catalysed by aspartate--ammonia ligase: BWI76_00250.
* L-Asparagine => L-Aspartate. L-Asparagine + H2O <=> L-Aspartate + Ammonia (R00485, EC 3.5.1.1). Catalysed by L-asparaginase: BWI76_11360, BWI76_11580; L-asparaginase / beta-aspartyl-peptidase: BWI76_09090.
* L-Aspartate => Fumarate. L-Aspartate <=> Fumarate + Ammonia (R00490, EC 4.3.1.1). Catalysed by aspartate ammonia-lyase: BWI76_02330.
* L-Aspartate <=> L-Asparagine. ATP + L-Aspartate + L-Glutamine + H2O <=> AMP + Diphosphate + L-Asparagine + L-Glutamate (R00578, EC 6.3.5.4). Catalysed by asparagine synthase (glutamine-hydrolysing): asnB (BWI76_08180).
* L-Aspartate => N6-(1,2-Dicarboxyethyl)-AMP. GTP + IMP + L-Aspartate <=> GDP + Orthophosphate + N6-(1,2-Dicarboxyethyl)-AMP (R01135, EC 6.3.4.4). Catalysed by adenylosuccinate synthase: BWI76_02565.
* N6-(1,2-Dicarboxyethyl)-AMP => Fumarate. N6-(1,2-Dicarboxyethyl)-AMP <=> Fumarate + AMP (R01083, EC 4.3.2.2). Catalysed by adenylosuccinate lyase: BWI76_11305.
* L-Aspartate => N-Carbamoyl-L-aspartate. Carbamoyl phosphate + L-Aspartate <=> Orthophosphate + N-Carbamoyl-L-aspartate (R01397, EC 2.1.3.2). Catalysed by aspartate carbamoyltransferase catalytic subunit: BWI76_02995; aspartate carbamoyltransferase regulatory subunit: BWI76_02990.
* L-Aspartate => N-(L-Arginino)succinate. ATP + L-Citrulline + L-Aspartate <=> AMP + Diphosphate + N-(L-Arginino)succinate (R01954, EC 6.3.4.5). Catalysed by argininosuccinate synthase: BWI76_25115.
* N-(L-Arginino)succinate => Fumarate. N-(L-Arginino)succinate <=> Fumarate + L-Arginine (R01086, EC 4.3.2.1). Catalysed by argininosuccinate lyase: BWI76_00855.

Compounds on the reference map, across all species:
Ammonia; Pyruvate; L-Glutamate; 2-Oxoglutarate; Oxaloacetate; L-Alanine; Succinate; L-Aspartate; L-Glutamine; Fumarate; L-Asparagine; Citrate; Carbamoyl phosphate; Succinate semialdehyde; 4-Aminobutanoate; D-Glucosamine 6-phosphate; D-Aspartate; N-Carbamoyl-L-aspartate; 2-Oxoglutaramate; N-Acetyl-L-aspartate; 2-Oxosuccinamate; 5-Phosphoribosylamine; N-(L-Arginino)succinate; N6-(1,2-Dicarboxyethyl)-AMP; (S)-1-Pyrroline-5-carboxylate; N-Acetylaspartylglutamate; beta-Citryl-L-glutamate; N-Acetylaspartylglutamylglutamate

Related pathways:
* Glycolysis / Gluconeogenesis; Citrate cycle (TCA cycle); Arginine biosynthesis; Purine metabolism; Pyrimidine metabolism; Glycine, serine and threonine metabolism; Monobactam biosynthesis; Lysine biosynthesis; Arginine and proline metabolism; Histidine metabolism; beta-Alanine metabolism; Cyanoamino acid metabolism; D-Amino acid metabolism; Glutathione metabolism; Amino sugar and nucleotide sugar metabolism; Pyruvate metabolism; Glyoxylate and dicarboxylate metabolism; Butanoate metabolism; C5-Branched dibasic acid metabolism; Nicotinate and nicotinamide metabolism; Pantothenate and CoA biosynthesis; Porphyrin metabolism; Nitrogen metabolism
